Generated by homology with MetaCyc database (JunGeng/Microbiota-D3): D-galactose degradation I (Leloir pathway)
Organism: Streptococcus vestibularis ATCC 49124
4 reactions and 4 genes.

reaction | equation | compartment | EC | gene rule | PMID
mutarotase;galactose-1-epimerase;Aldose 1-epimerase;aldose-1-epimerase | beta-D-galactopyranose ⇌ alpha-D-galactopyranose | system | 5.1.3.3 | WP_003096659.1 | -
galactokinase | alpha-D-galactopyranose + ATP ⇌ ADP + alpha-D-galactose 1-phosphate + H+ | system | 2.7.1.6 | WP_003096649.1 | -
UDP-glucose 4-epimerase;UDP-galactose 4-epimerase;UDP-D-glucose/UDP-D-galactose 4-epimerase;UDP-glucose-4-epimerase | UDP-alpha-D-glucose ⇌ UDP-alpha-D-galactose | system | 5.1.3.2 | WP_003097024.1 | -
phosphoglucomutase;alpha-phosphoglucomutase | alpha-D-glucopyranose 1-phosphate ⇌ D-glucose-6-phosphate | system | 5.4.2.2 | WP_003094572.1 | -

Genes: WP_003096649.1, WP_003096659.1, WP_003097024.1, WP_003094572.1